Glycolysis / Gluconeogenesis in Prochlorococcus marinus (strain SARG / CCMP1375 / SS120)
Subsystem of Path2Models BMID000000140335, a genome-scale metabolic model of Prochlorococcus marinus (strain SARG / CCMP1375 / SS120). It holds 35 reactions and 25 genes.
The model assigns no subsystems; reactions are grouped by the KEGG pathway of their KEGG reaction, so a group may be only a fragment of its pathway. Arrows are two-way because the pipeline did not curate directions.

- D-fructofuranose 1,6-bisphosphate(4-) <=> D-glyceraldehyde 3-phosphate + glycerone phosphate in the intracellular. D-fructose-1,6-bisphosphate D-glyceraldehyde-3-phosphate-lyase (glycerone-phosphate-forming) (EC 4.1.2.13), encoded by Pro0855 or Pro0856.
- H(+) + NADH(2-) + 3-phosphonato-D-glyceroyl phosphate(4-) <=> D-glyceraldehyde 3-phosphate + NAD(+) + phosphate in the intracellular. D-glyceraldehyde-3-phosphate:NAD+ oxidoreductase (phosphorylating) (EC 1.2.1.12, 1.2.1.13, 1.2.1.59), encoded by Pro1577 or Pro0023.
- glycerone phosphate <=> D-glyceraldehyde 3-phosphate in the intracellular. D-glyceraldehyde-3-phosphate aldose-ketose-isomerase (EC 5.3.1.1), encoded by Pro0901.
- H(+) + 3-phosphonato-D-glyceroyl phosphate(4-) + NADPH <=> NADP(+) + D-glyceraldehyde 3-phosphate + phosphate in the intracellular. D-glyceraldehyde-3-phosphate:NADP+ oxidoreductase (phosphorylating) (EC 1.2.1.13, 1.2.1.59), encoded by Pro0023 or Pro1577.
- H2O + NADP(+) + acetaldehyde <=> 2 H(+) + acetate + NADPH in the intracellular. Acetaldehyde:NADP+ oxidoreductase (EC 1.2.1.3, 1.2.1.4, 1.2.1.5), encoded by Pro0374.
- H2O + acetaldehyde + NAD(+) <=> 2 H(+) + NADH(2-) + acetate in the intracellular. Acetaldehyde:NAD+ oxidoreductase (EC 1.17.1.4, 1.2.1.18, 1.2.1.19, 1.2.1.21, 1.2.1.22, 1.2.1.24, 1.2.1.28, 1.2.1.3, 1.2.1.31, 1.2.1.32, 1.2.1.36, 1.2.1.39, 1.2.1.41, 1.2.1.46, 1.2.1.47, 1.2.1.48, 1.2.1.5, 1.2.1.69, 1.2.1.8, 1.5.1.12), encoded by Pro0374.
- diphosphate(3-) + AMP + acetyl-CoA(4-) <=> CoA + acetate + ATP in the intracellular. Acetate:CoA ligase (AMP-forming) (EC 6.2.1.1), encoded by Pro1041.
- CoA + acetate + ATP <=> acetyl-CoA(4-) + ADP + phosphate in the intracellular. Acetate:CoA ligase (ADP-forming) (EC 6.2.1.13), encoded by Pro1041.
- dihydrolipoylprotein + acetyl-CoA(4-) <=> CoA + [Dihydrolipoyllysine-residue acetyltransferase] S-acetyldihydrolipoyllysine in the intracellular. acetyl-CoA:enzyme N6-(dihydrolipoyl)lysine S-acetyltransferase (EC 2.3.1.12), encoded by Pro0401 or Pro0766 or Pro1362 or Pro1372.
- H(+) + [Dihydrolipoyllysine-residue acetyltransferase] S-acetyldihydrolipoyllysine + Thiamine diphosphate <=> 2-Hydroxyethyl-ThPP + Enzyme N6-(lipoyl)lysine in the intracellular. R03270 (EC 1.2.4.1), encoded by Pro0766 or Pro1362 or Pro0401 or Pro1372.
- H(+) + H(+) + pyruvate + Thiamine diphosphate <=> CO(2) + 2-Hydroxyethyl-ThPP in the intracellular. pyruvate:thiamin diphosphate acetaldehydetransferase (decarboxylating) (EC 1.2.4.1, 2.2.1.6, 4.1.1.1), encoded by Pro0766 or Pro1362 or Pro0526 or Pro1251 or Pro0401 or Pro1372.
- H(+) + CO(2) + reduced ferredoxin + acetyl-CoA(4-) <=> CoA + oxidized ferredoxin + pyruvate in the intracellular. pyruvate:ferredoxin 2-oxidoreductase (CoA-acetylating) (EC 1.2.7.-, 1.2.7.1), encoded by Pro0401 or Pro0766 or Pro1362 or Pro1372.
- pyruvate + ATP <=> H(+) + ADP + phosphoenolpyruvate in the intracellular. ATP:pyruvate 2-O-phosphotransferase (EC 2.7.1.40), encoded by Pro0923 or Pro0050.
- H2O + phosphoenolpyruvate <=> 2-phospho-D-glycerate in the intracellular. 2-phospho-D-glycerate hydro-lyase (phosphoenolpyruvate-forming) (EC 4.2.1.11), encoded by Pro0235.
- 3-phospho-D-glycerate <=> 2-phospho-D-glycerate in the intracellular. 2-Phospho-D-glycerate 2,3-phosphomutase (EC 5.4.2.1, 5.4.2.4), encoded by Pro0515 or Pro1587.
- CO(2) + ADP + phosphoenolpyruvate <=> ATP + oxaloacetate in the intracellular. ATP:oxaloacetate carboxy-lyase (transphosphorylating;phosphoenolpyruvate-forming) (EC 4.1.1.49), encoded by Pro1730.
- H(+) + oxaloacetate + GTP <=> CO(2) + GDP(2-) + phosphoenolpyruvate in the intracellular. GTP:oxaloacetate carboxy-lyase (adding GTP;phosphoenolpyruvate-forming) (EC 4.1.1.32), encoded by Pro1730.
- H(+) + CO(2) + phosphoenolpyruvate + IDP <=> ITP(3-) + oxaloacetate in the intracellular. ITP:oxaloacetate carboxy-lyase (adding ITP; phosphoenolpyruvate-forming) (EC 4.1.1.32, 4.1.1.49), encoded by Pro1730.
- H(+) + NADH(2-) + pyruvate <=> (S)-lactate + NAD(+) in the intracellular. (S)-Lactate:NAD+ oxidoreductase (EC 1.1.1.27), encoded by Pro1754.
- H(+) + NADH(2-) + Enzyme N6-(lipoyl)lysine <=> dihydrolipoylprotein + NAD(+) in the intracellular. enzyme N6-(dihydrolipoyl)lysine:NAD+ oxidoreductase (EC 1.8.1.4), encoded by Pro1372 or Pro0401 or Pro0766 or Pro1362.
- H2O + D-fructofuranose 1,6-bisphosphate(4-) <=> beta-D-fructofuranose 6-phosphate(2-) + phosphate in the intracellular. D-Fructose-1,6-bisphosphate 1-phosphohydrolase (EC 3.1.3.11), encoded by Pro0840.
- beta-D-fructofuranose 6-phosphate(2-) <=> alpha-D-glucose 6-phosphate(2-) in the intracellular. alpha-D-Glucose 6-phosphate ketol-isomerase (EC 5.3.1.9), encoded by Pro0946.
- alpha-D-glucose 6-phosphate(2-) <=> alpha-D-glucose 1-phosphate(2-) in the intracellular. alpha-D-Glucose 1-phosphate 1,6-phosphomutase (EC 5.4.2.10, 5.4.2.2, 5.4.2.5, 5.4.2.6, 5.4.2.8), encoded by Pro0090.
- alpha-D-glucose 6-phosphate(2-) <=> beta-D-glucose 6-phosphate(2-) in the intracellular. alpha-D-Glucose 6-phosphate ketol-isomerase (EC 5.1.3.15, 5.3.1.9), encoded by Pro0946.
- beta-D-fructofuranose 6-phosphate(2-) <=> beta-D-glucose 6-phosphate(2-) in the intracellular. D-glucose-6-phosphate aldose-ketose-isomerase (EC 5.3.1.9), encoded by Pro0946.
- H(+) + beta-D-glucose 6-phosphate(2-) + ADP <=> beta-D-glucose + ATP in the intracellular. ATP:beta-D-glucose 6-phosphotransferase (EC 2.7.1.1, 2.7.1.2), encoded by Pro1065.
- beta-D-glucose + an oligophosphate <=> an oligophosphate + beta-D-glucose 6-phosphate(2-) in the intracellular. Polyphosphate:D-glucose 6-phosphotransferase (EC 2.7.1.63), encoded by Pro1065.
- an oligophosphate + alpha-D-glucose <=> an oligophosphate + alpha-D-glucose 6-phosphate(2-) in the intracellular. Polyphosphate:D-glucose 6-phosphotransferase (EC 2.7.1.63), encoded by Pro1065.
- H(+) + alpha-D-glucose 6-phosphate(2-) + ADP <=> ATP + alpha-D-glucose in the intracellular. ATP:alpha-D-glucose 6-phosphotransferase (EC 2.7.1.1, 2.7.1.2), encoded by Pro1065.
- H2O + alpha-D-glucose 6-phosphate(2-) <=> phosphate + alpha-D-glucose in the intracellular. alpha-D-Glucose 6-phosphate phosphohydrolase (EC 3.1.3.9), encoded by Pro1065.
- H(+) + AMP + alpha-D-glucose 6-phosphate(2-) <=> ADP + alpha-D-glucose in the intracellular. ADP:D-glucose 6-phosphotransferase (EC 2.7.1.147), encoded by Pro1065.
- H(+) + AMP + beta-D-glucose 6-phosphate(2-) <=> beta-D-glucose + ADP in the intracellular. ADP:D-glucose 6-phosphotransferase (EC 2.7.1.147), encoded by Pro1065.
- H(+) + D-fructofuranose 1,6-bisphosphate(4-) + ADP <=> ATP + beta-D-fructofuranose 6-phosphate(2-) in the intracellular. ATP:D-fructose-6-phosphate 1-phosphotransferase (EC 2.7.1.11), encoded by Pro0840.
- H(+) + AMP + D-fructofuranose 1,6-bisphosphate(4-) <=> ADP + beta-D-fructofuranose 6-phosphate(2-) in the intracellular. ADP:D-fructose-6-phosphate 1-phosphotransferase (EC 2.7.1.146), encoded by Pro0840.
- 3-phosphonato-D-glyceroyl phosphate(4-) + ADP <=> 3-phospho-D-glycerate + ATP in the intracellular. ATP:3-phospho-D-glycerate 1-phosphotransferase (EC 2.7.2.3), encoded by Pro0221.

Genes: Pro0855, Pro0856, Pro0374, Pro0766, Pro1362, Pro0526, Pro1251, Pro0401, Pro1372, Pro0923, Pro0050, Pro0235, Pro0515, Pro1587, Pro1577, Pro0023, Pro0901, Pro0840, Pro0946, Pro0090, Pro1065, Pro0221, Pro1041, Pro1754, Pro1730